# Cardiolipin Biosynthesis CL(18:1(9Z)/20:4(5Z,8Z,11Z,14Z)/22:5(4Z,7Z,10Z,13Z,16Z)/22:5(7Z,10Z,13Z,16Z,19Z)) (SMP0029152, PW030029)

Organism: Homo sapiens
Category: Metabolite Pathway / Metabolic

## Summary
Cardiolipin (CL) is an important component of the inner mitochondrial membrane where it constitutes about 20% of the total lipid composition. It is essential for the optimal function of numerous enzymes that are involved in mitochondrial energy metabolism. (Wikipedia) Cardiolipin biosynthesis occurs mainly in the mitochondria, but there also exists an alternative synthesis route for CDP-diacylglycerol that takes place in the endoplasmic reticulum. This second route may supplement this pathway. All membrane-localized enzymes are coloured dark green in the image. First, dihydroxyacetone phosphate (or glycerone phosphate) from glycolysis is used by the cytosolic enzyme glycerol-3-phosphate dehydrogenase [NAD(+)] to synthesize sn-glycerol 3-phosphate. Second, the mitochondrial outer membrane enzyme glycerol-3-phosphate acyltransferase esterifies an acyl-group to the sn-1 position of sn-glycerol 3-phosphate to form 1-acyl-sn-glycerol 3-phosphate (lysophosphatidic acid or LPA). Third, the enzyme 1-acyl-sn-glycerol-3-phosphate acyltransferase converts LPA into phosphatidic acid (PA or 1,2-diacyl-sn-glycerol 3-phosphate) by esterifying an acyl-group to the sn-2 position of the glycerol backbone. PA is then transferred to the inner mitochondrial membrane to continue cardiolipin synthesis. Fourth, magnesium-dependent phosphatidate cytidylyltransferase catalyzes the conversion of PA into CDP-diacylglycerol. Fifth, CDP-diacylglycerol--glycerol-3-phosphate 3-phosphatidyltransferase synthesizes phosphatidylglycerophosphate (PGP). Sixth, phosphatidylglycerophosphatase and protein-tyrosine phosphatase dephosphorylates PGP to form phosphatidylglycerol (PG). Last, cardiolipin synthase catalyzes the synthesis of cardiolipin by transferring a phosphatidyl group from a second CDP-diacylglycerol to PG. It requires a divalent metal cation cofactor.

## Reactions and transport
1. NADH + Dihydroxyacetone phosphate + Hydrogen Ion => NAD + Glycerol 3-phosphate; catalyst: Glycerol-3-phosphate dehydrogenase [NAD(+)], cytoplasmic (GPD1)
2. Oleoyl-CoA + Glycerol 3-phosphate => Coenzyme A + LPA(18:1(9Z)/0:0); catalyst: Glycerol-3-phosphate acyltransferase 1, mitochondrial (GPAM)
3. LPA(18:1(9Z)/0:0) + Arachidonyl-CoA => PA(18:1(9Z)/20:4(5Z,8Z,11Z,14Z)) + Coenzyme A; catalyst: 1-acyl-sn-glycerol-3-phosphate acyltransferase epsilon (AGPAT5)
4. PA(18:1(9Z)/20:4(5Z,8Z,11Z,14Z)) + Cytidine triphosphate => CDP-DG(18:1(9Z)/20:4(5Z,8Z,11Z,14Z)) + Pyrophosphate; catalyst: Phosphatidate cytidylyltransferase 2 (CDS2); EC 2.7.7.41
5. CDP-DG(18:1(9Z)/20:4(5Z,8Z,11Z,14Z)) + Glycerol 3-phosphate => Cytidine monophosphate + PGP(18:1(9Z)/20:4(5Z,8Z,11Z,14Z)); catalyst: CDP-diacylglycerol--glycerol-3-phosphate 3-phosphatidyltransferase, mitochondrial (PGS1); EC 2.7.8.5
6. Water + PGP(18:1(9Z)/20:4(5Z,8Z,11Z,14Z)) => Phosphate + PG(18:1(9Z)/20:4(5Z,8Z,11Z,14Z)); catalyst: Phosphatidylglycerophosphatase and protein-tyrosine phosphatase 1 (PTPMT1)
7. CDP-DG(22:5(4Z,7Z,10Z,13Z,16Z)/22:5(7Z,10Z,13Z,16Z,19Z)) + PG(18:1(9Z)/20:4(5Z,8Z,11Z,14Z)) => Cytidine monophosphate + CL(18:1(9Z)/20:4(5Z,8Z,11Z,14Z)/22:5(4Z,7Z,10Z,13Z,16Z)/22:5(7Z,10Z,13Z,16Z,19Z)); catalyst: Cardiolipin synthase (CRLS1)

## Linked pathways
Glycolysis via Dihydroxyacetone phosphate

## Proteins
Phosphatidate cytidylyltransferase 2 (CDS2, O95674); Cardiolipin synthase (CRLS1, Q9UJA2); CDP-diacylglycerol--glycerol-3-phosphate 3-phosphatidyltransferase, mitochondrial (PGS1, Q32NB8); Glycerol-3-phosphate acyltransferase 1, mitochondrial (GPAM, Q9HCL2); Glycerol-3-phosphate dehydrogenase [NAD(+)], cytoplasmic (GPD1, P21695); Phosphatidylglycerophosphatase and protein-tyrosine phosphatase 1 (PTPMT1, Q8WUK0); 1-acyl-sn-glycerol-3-phosphate acyltransferase epsilon (AGPAT5, Q9NUQ2)

## Metabolites
Arachidonyl-CoA; CDP-DG(18:1(9Z)/20:4(5Z,8Z,11Z,14Z)); CDP-DG(22:5(4Z,7Z,10Z,13Z,16Z)/22:5(7Z,10Z,13Z,16Z,19Z)); CL(18:1(9Z)/20:4(5Z,8Z,11Z,14Z)/22:5(4Z,7Z,10Z,13Z,16Z)/22:5(7Z,10Z,13Z,16Z,19Z)); Coenzyme A; Cytidine monophosphate; Cytidine triphosphate; Dihydroxyacetone phosphate; Glycerol 3-phosphate; Hydrogen Ion; LPA(18:1(9Z)/0:0); NAD; NADH; Oleoyl-CoA; PA(18:1(9Z)/20:4(5Z,8Z,11Z,14Z)); PG(18:1(9Z)/20:4(5Z,8Z,11Z,14Z)); PGP(18:1(9Z)/20:4(5Z,8Z,11Z,14Z)); Phosphate; Pyrophosphate; Water

## References
PMID 16678169, PMID 21173190, PMID 22409430, PMID 18238778, PMID 16460752, PMID 24549054, PMID 7772607, PMID 14702039, PMID 17974005